One subsystem of 1262824.0 (lanl/friendlyNets), a genome-scale metabolic model of Clostridium sp. CAG:58: 7 reactions and 5 genes.
The model file names no subsystems; reactions are grouped by the subsystem or pathway that their identifiers have in BiGG, VMH, KEGG or MetaCyc, so a group may be only a fragment of its pathway.

- Ala-Ala + UDP-N-acetylmuramoyl-L-alanyl-gamma-D-glutamyl-L-lysine + ATP => ADP + Phosphate + H+ + UDPMurAc(oyl-L-Ala-D-gamma-Glu-L-Lys-D-Ala-D-Ala) in the cytosol. UDP-N-acetylmuramoyl-L-alanyl-D-glutamyl-L-lysine:alanyl-D-alanine (EC 6.3.2.10), encoded by CDC47238.1.
- Undecaprenylphosphate + UDPMurAc(oyl-L-Ala-D-gamma-Glu-L-Lys-D-Ala-D-Ala) <=> MurAc(oyl-L-Ala-D-gamma-Glu-L-Lys-D-Ala-D-Ala)-diphospho- undecaprenol + UMP in the cytosol. UDPMurAc(oyl-L-Ala-D-gamma-Glu-L-Lys-D-Ala-D-Ala):undecaprenyl-phosphate phospho-N-acetylmuramoyl-pentapeptide-transferase (EC 2.7.8.13), encoded by CDC48591.1.
- UDP-N-acetylmuramoyl-L-alanyl-D-glutamyl-6-carboxy-L-lysyl-D-alanyl- D-alanine + Undecaprenylphosphate <=> UMP + Undecaprenyl-diphospho-N-acetylmuramoyl-L-alanyl-D-glutamyl-meso-2-6-diaminopimeloyl-D-alanyl-D-alanine in the cytosol. UDP-N-acetylmuramoyl-L-alanyl-gamma-D-glutamyl-meso-2,6-diaminopimeloyl-D-alanyl-D-alanine:undecaprenyl-phosphate phospho-N-acetylmuramoyl-pentapeptide-transferase (EC 2.7.8.13), encoded by CDC48591.1.
- UDP-N-acetylglucosamine + Undecaprenyl-diphospho-N-acetylmuramoyl-L-alanyl-D-glutamyl-meso-2-6-diaminopimeloyl-D-alanyl-D-alanine <=> UDP + Undecaprenyl-diphospho-N-acetylmuramoyl--N-acetylglucosamine-L-ala-D-glu-meso-2-6-diaminopimeloyl-D-ala-D-ala in the cytosol. UDP-N-acetyl-D-glucosamine:undecaprenyl-diphospho-N-acetylmuramoyl-L-alanyl-gamma-D-glutamyl-meso-2,6-diaminopimeloyl-D-alanyl-D-alanine 4-beta-N-acetylglucosaminlytransferase (EC 2.4.1.227), encoded by CDC50407.1.
- UDP-N-acetylglucosamine + MurAc(oyl-L-Ala-D-gamma-Glu-L-Lys-D-Ala-D-Ala)-diphospho- undecaprenol <=> UDP + Undecaprenyl-diphospho-N-acetylmuramoyl-(N-acetylglucosamine)-L-alanyl-gamma-D-glutamyl-L-lysyl-D-alanyl-D-alanine in the cytosol. UDP-N-acetyl-D-glucosamine:N-acetyl-alpha-D-muramyl(oyl-L-Ala-gamma-D-Glu-L-Lys-D-Ala-D-Ala)-diphosphoundecaprenol 4-beta-N-acetylglucosaminlytransferase (EC 2.4.1.227), encoded by CDC50407.1.
- Undecaprenyl-diphospho-N-acetylmuramoyl-(N-acetylglucosamine)-L-alanyl-gamma-D-glutamyl-L-lysyl-D-alanyl-D-alanine + ATP + NH3 => Undecaprenyl-diphospho-N-acetylmuramoyl-(N-acetylglucosamine)-L-alanyl-D-isoglutaminyl-L-lysyl-D-alanyl-D-alanine + ADP + Phosphate + H+ in the cytosol. Undecaprenyl-diphospho-N-acetylmuramoyl-(N-acetylglucosamine)-L-alanyl-gamma-D-glutamyl-L-lysyl-D-alanyl-D-alanine:ammonia ligase (ADP-forming) (EC 6.3.5.-), encoded by CDC50347.1.
- H2O + Bactoprenyl diphosphate => Phosphate + 2 H+ + Undecaprenylphosphate in the cytosol. Undecaprenyl-diphosphate phosphohydrolase (EC 3.6.1.27), encoded by CDC49980.1.

Genes: CDC50407.1, CDC48591.1, CDC50347.1, CDC47238.1, CDC49980.1

Subsystem: Peptidoglycan biosynthesis